Pathway: Mismatch repair - Helicobacter pylori ELS37
KEGG pathway hpe03430
Organism: Helicobacter pylori ELS37 (Prokaryotes > Bacteria > Campylobacterota > Helicobacter)
The steps and any description are KEGG's general ones. This genome's genes are matched to them by orthology.
Class: Genetic Information Processing > Replication and repair

DNA mismatch repair (MMR) is a highly conserved biological pathway that plays a key role in maintaining genomic stability. MMR corrects DNA mismatches generated during DNA replication, thereby preventing mutations from becoming permanent in dividing cells. MMR also suppresses homologous recombination and was recently shown to play a role in DNA damage signaling. Defects in MMR are associated with genome-wide instability, predisposition to certain types of cancer including HNPCC, resistance to certain chemotherapeutic agents, and abnormalities in meiosis and sterility in mammalian systems. The Escherichia coli MMR pathway has been extensively studied and is well characterized. In E. coli, the mismatch-activated MutS-MutL-ATP complex licenses MutH to incise the nearest unmethylated GATC sequence. UvrD and an exonuclease generate a gap. This gap is filled by pol III and DNA ligase. The GATC sites are then methylated by Dam. Several human MMR proteins have been identified based on their homology to E. coli MMR proteins. These include human homologs of MutS and MutL. Although E. coli MutS and MutL proteins are homodimers, human MutS and MutL homologs are heterodimers. The role of hemimethylated dGATC sites as a signal for strand discrimination is not conserved from E. coli to human. Human MMR is presumed to be nick-directed in vivo, and is thought to discriminate daughter and template strands using a strand-specific nick.

Genes
- HPELS_03445: recombination and DNA strand exchange inhibitor protein [K07456]
- HPELS_07620: DNA helicase II (UvrD) [K03657; EC 5.6.2.4]
- HPELS_01955: rep helicase, single-stranded DNA-dependent ATPase [K03657; EC 5.6.2.4]
- xseA (HPELS_05465): exodeoxyribonuclease VII large subunit [K03601; EC 3.1.11.6]
- HPELS_07640: exodeoxyribonuclease VII small subunit [K03602; EC 3.1.11.6]
- HPELS_05045: single-stranded-DNA-specific exonuclease [K07462; EC 3.1.-.-]
- HPELS_06475: single-stranded DNA-binding protein [K03111]
- dnaE (HPELS_07515): DNA polymerase III subunit alpha [K02337; EC 2.7.7.7]
- HPELS_04360: DNA polymerase III subunit beta [K02338; EC 2.7.7.7]
- HPELS_02950: DNA polymerase III subunits gamma and tau [K02343; EC 2.7.7.7]
- HPELS_06485: DNA polymerase III subunit delta [K02340; EC 2.7.7.7]
- HPELS_06385: DNA polymerase III subunit delta' [K02341; EC 2.7.7.7]
- HPELS_07980: DNA polymerase III subunit epsilon [K02342; EC 2.7.7.7]
- ligA (HPELS_03490): NAD-dependent DNA ligase LigA [K01972; EC 6.5.1.2]
- HPELS_04455: type II adenine specific DNA methyltransferase [K06223; EC 2.1.1.72]
